Pathway: Aminobenzoate degradation - Sphingopyxis sp. MG
KEGG pathway spho00627
Organism: Sphingopyxis sp. MG (Prokaryotes > Bacteria > Alphaproteobacteria > Sphingopyxis)
Projected from a reference pathway through KEGG orthologs, so not all of it need apply to this organism.
Class: Metabolism > Xenobiotics biodegradation and metabolism

Reactions
- Anthraniloyl-CoA => 2-Amino-5-oxocyclohex-1-enecarbonyl-CoA. Anthraniloyl-CoA + Oxygen + 2 NADH + 2 H+ <=> 2-Amino-5-oxocyclohex-1-enecarbonyl-CoA + H2O + 2 NAD+ (R03998, EC 1.14.13.40). Catalysed by anthraniloyl-CoA monooxygenase: C3E99_00525.
- Anthraniloyl-CoA => 2-Amino-5-oxocyclohex-1-enecarbonyl-CoA. Anthraniloyl-CoA + Oxygen + 2 NADPH + 2 H+ <=> 2-Amino-5-oxocyclohex-1-enecarbonyl-CoA + H2O + 2 NADP+ (R03999, EC 1.14.13.40). Catalysed by anthraniloyl-CoA monooxygenase: C3E99_00525.
- 4-Nitrophenol => 4-Nitrocatechol. 4-Nitrophenol + Oxygen + NADH + H+ <=> 4-Nitrocatechol + NAD+ + H2O (R03023, EC 1.14.13.29). Catalysed by 4-nitrophenol 2-monooxygenase / 4-nitrocatechol 4-monooxygenase, oxygenase component: C3E99_15575.
- Crotonoyl-CoA => (S)-3-Hydroxybutanoyl-CoA. (S)-3-Hydroxybutanoyl-CoA <=> Crotonoyl-CoA + H2O (R03026, EC 4.2.1.17). Catalysed by enoyl-CoA hydratase: C3E99_16785.
- Thiobenzamide => Thiobenzamide S-oxide. Thiobenzamide + Oxygen + NADPH + H+ <=> Thiobenzamide S-oxide + NADP+ + H2O (R07836, EC 1.14.13.-). Catalysed by monooxygenase: C3E99_03885, C3E99_16020.
- Thiobenzamide S-oxide => Thiobenzamide S,S-dioxide. Thiobenzamide S-oxide + NADPH + H+ + Oxygen <=> Thiobenzamide S,S-dioxide + NADP+ + H2O (R07837, EC 1.14.13.-). Catalysed by monooxygenase: C3E99_03885, C3E99_16020.
